Path2Models BMID000000140888: Glyoxylate and dicarboxylate metabolism
Organism: Cyanothece sp. (strain PCC 7425 / ATCC 29141)
25 reactions and 47 genes.
The model assigns no subsystems; reactions are grouped by the KEGG pathway of their KEGG reaction, so a group may be only a fragment of its pathway. Arrows are two-way because the pipeline did not curate directions.

reaction | equation | compartment | EC | gene rule | PMID
MNXR30609_i: isocitrate hydro-lyase (cis-aconitate-forming) | H2O + cis-aconitate(3-) <=> isocitrate(3-) | intracellular | 4.2.1.3 | Cyan7425_3206 | -
MNXR443_i: citrate hydro-lyase (cis-aconitate-forming) | H2O + cis-aconitate(3-) <=> citrate | intracellular | 4.2.1.3, 4.2.1.4 | Cyan7425_3206 or MetaCyc_GJDE_3036_MONOMER | -
MNXR1298_i: acetyl-CoA:oxaloacetate C-acetyltransferase (thioester-hydrolysing) | H2O + acetyl-CoA(4-) + oxaloacetate <=> H(+) + CoA + citrate | intracellular | 2.3.3.1, 2.3.3.3, 4.1.3.7 | Cyan7425_1665 or MetaCyc_GJDE_1484_MONOMER | -
MNXR341_i: Acetyl-CoA:acetyl-CoA C-acetyltransferase | CoA + acetoacetyl-CoA(4-) <=> 2 acetyl-CoA(4-) | intracellular | 2.3.1.16, 2.3.1.9 | Cyan7425_4054 | -
MNXR3388_i: acetyl-CoA:glyoxylate C-acetyltransferase (thioester-hydrolysing, carboxymethyl-forming) | H2O + acetyl-CoA(4-) + glyoxylate <=> H(+) + CoA + (S)-malate | intracellular | 2.3.3.9, 4.1.3.2 | - | -
MNXR3464_i: (S)-malate:NAD+ oxidoreductase | H(+) + NADH(2-) + oxaloacetate <=> NAD(+) + (S)-malate | intracellular | 1.1.1.299, 1.1.1.37, 1.1.1.38 | - | -
MNXR2758_i: glycine synthase | glycine + (6S)-5,6,7,8-tetrahydrofolate + NAD(+) <=> NADH(2-) + CO(2) + NH4(+) + (6R)-5,10-methylenetetrahydrofolate | intracellular | 1.4.4.2, 1.8.1.4, 2.1.2.10 | Cyan7425_2036 or Cyan7425_2037 or MetaCyc_GJDE_2039_MONOMER | -
MNXR2619_i: 5,10-Methylenetetrahydrofolate:glycine hydroxymethyltransferase | (6R)-5,10-methylenetetrahydrofolate + H2O + glycine <=> L-serine + (6S)-5,6,7,8-tetrahydrofolate | intracellular | 2.1.2.1 | Cyan7425_1678 or Cyan7425_2037 or MetaCyc_GJDE_1497_MONOMER | -
MNXR5465_i: L-Serine:glyoxylate aminotransferase | L-serine + glyoxylate <=> glycine + 3-hydroxypyruvate | intracellular | 2.6.1.45 | Cyan7425_1678 or MetaCyc_GJDE_760_MONOMER | -
MNXR33777_i: Glycine:2-oxoglutarate aminotransferase | 2-oxoglutarate + glycine <=> glyoxylate + L-glutamate | intracellular | 2.6.1.4, 2.6.1.44 | - | -
MNXR32767_i: L-Glutamate:ammonia ligase (ADP-forming) | H(+) + L-glutamine zwitterion + ADP + phosphate <=> NH4(+) + ATP + L-glutamate | intracellular | 6.3.1.2 | Cyan7425_0201 or Cyan7425_0282 or Cyan7425_1839 or Cyan7425_1965 or Cyan7425_4041 or Cyan7425_0660 or Cyan7425_1969 or Cyan7425_2799 or MetaCyc_GJDE_4_MONOMER or MetaCyc_GJDE_86_MONOMER or MetaCyc_GJDE_1658_MONOMER or MetaCyc_GJDE_1785_MONOMER or MetaCyc_GJDE_3883_MONOMER | -
MNXR35431_i: L-glutamate:ferredoxin oxidoreductase (transaminating) | 2 H(+) + 2 reduced ferredoxin + 2-oxoglutarate + L-glutamine zwitterion <=> 2 oxidized ferredoxin + 2 L-glutamate | intracellular | 1.4.7.1 | Cyan7425_0526 or MetaCyc_GJDE_333_MONOMER | -
MNXR1487_i: 4-hydroxy-2-oxoglutarate glyoxylate-lyase (pyruvate-forming) | pyruvate + glyoxylate <=> 4-hydroxy-2-oxoglutarate(2-) | intracellular | 4.1.1.3, 4.1.2.14, 4.1.3.16 | Cyan7425_4279 | -
MNXR2764_i: Glycolate:oxygen 2-oxidoreductase | hydrogen peroxide + glyoxylate <=> glycolate + dioxygen | intracellular | 1.1.3.-, 1.1.3.15 | Cyan7425_0558 or Cyan7425_3389 or Cyan7425_3390 | -
MNXR4193_i: 2-Phosphoglycolate phosphohydrolase | H2O + 2-phosphonatoglycolate(3-) <=> glycolate + phosphate | intracellular | 3.1.3.18 | Cyan7425_4131 or MetaCyc_GJDE_4997_MONOMER | -
MNXR2760_i: glycolate:NADP+ oxidoreductase | H(+) + NADPH + glyoxylate <=> glycolate + NADP(+) | intracellular | 1.1.1.26, 1.1.1.79 | Cyan7425_0558 or Cyan7425_3389 or Cyan7425_3390 | -
MNXR2759_i: Glycolate:NAD+ oxidoreductase | H(+) + NADH(2-) + glyoxylate <=> glycolate + NAD(+) | intracellular | 1.1.1.26, 1.1.1.29, 1.1.1.79 | Cyan7425_0558 or Cyan7425_3389 or Cyan7425_3390 | -
MNXR56637_i: glycolate:acceptor 2-oxidoreductase | AH2 + glyoxylate <=> glycolate + an oxidized electron acceptor | intracellular | 1.1.99.14 | Cyan7425_0558 or Cyan7425_3389 or Cyan7425_3390 or MetaCyc_GJDE_365_MONOMER | -
MNXR2769_i: D-Glycerate:NAD+ 2-oxidoreductase | H(+) + NADH(2-) + 3-hydroxypyruvate <=> D-glycerate + NAD(+) | intracellular | 1.1.1.26, 1.1.1.29, 1.1.1.79, 1.1.1.81 | MetaCyc_GJDE_3206_MONOMER | -
MNXR2756_i: ATP:(R)-glycerate 3-phosphotransferase | H(+) + 3-phospho-D-glycerate + ADP <=> D-glycerate + ATP | intracellular | 2.7.1.31 | Cyan7425_0459 or MetaCyc_GJDE_265_MONOMER | -
MNXR11014_i: (R)-3-Hydroxybutanoyl-CoA:NADP+ oxidoreductase | H(+) + acetoacetyl-CoA(4-) + NADPH <=> (R)-3-hydroxybutanoyl-CoA(4-) + NADP(+) | intracellular | 1.1.1.36 | Cyan7425_4055 | -
MNXR154_i: (3R)-3-Hydroxybutanoyl-CoA hydro-lyase | H2O + crotonoyl-CoA(4-) <=> (R)-3-hydroxybutanoyl-CoA(4-) | intracellular | 1.1.1.36, 4.2.1.55 | MetaCyc_GJDE_4520_MONOMER | -
MNXR13127_i: D-Ribulose 1,5-bisphosphate oxygenase | 2 H(+) + 3-phospho-D-glycerate + 2-phosphonatoglycolate(3-) <=> D-ribulose 1,5-bisphosphate(4-) + dioxygen | intracellular | 4.1.1.-, 4.1.1.39 | Cyan7425_3420 or Cyan7425_3422 or Cyan7425_3285 or Cyan7425_3405 or MetaCyc_GJDE_4144_MONOMER | -
MNXR1045_i: hydrogen-peroxide:hydrogen-peroxide oxidoreductase | 2 H2O + dioxygen <=> 2 hydrogen peroxide | intracellular | 1.11.1.21, 1.11.1.6 | MetaCyc_GJDE_1419_MONOMER or MetaCyc_GJDE_2748_MONOMER | -
MNXR2317_i: 10-Formyltetrahydrofolate amidohydrolase | H2O + 10-formyltetrahydrofolate(2-) <=> H(+) + formate + (6S)-5,6,7,8-tetrahydrofolate | intracellular | 3.5.1.10 | Cyan7425_4033 or MetaCyc_GJDE_3875_MONOMER | -

Genes: Cyan7425_3206, MetaCyc_GJDE_3036_MONOMER, Cyan7425_1665, MetaCyc_GJDE_1484_MONOMER, Cyan7425_4054, Cyan7425_0201, Cyan7425_0282, Cyan7425_1839, Cyan7425_1965, Cyan7425_4041, Cyan7425_0660, Cyan7425_1969, Cyan7425_2799, MetaCyc_GJDE_4_MONOMER, MetaCyc_GJDE_86_MONOMER, MetaCyc_GJDE_1658_MONOMER, MetaCyc_GJDE_1785_MONOMER, MetaCyc_GJDE_3883_MONOMER, Cyan7425_0459, MetaCyc_GJDE_265_MONOMER, Cyan7425_1678, Cyan7425_2037, MetaCyc_GJDE_1497_MONOMER, Cyan7425_4279, Cyan7425_4033, MetaCyc_GJDE_3875_MONOMER, Cyan7425_0558, Cyan7425_3389, Cyan7425_3390, Cyan7425_3420, Cyan7425_3422, Cyan7425_3285, Cyan7425_3405, MetaCyc_GJDE_4144_MONOMER, Cyan7425_4131, MetaCyc_GJDE_4997_MONOMER, Cyan7425_4055, Cyan7425_2036, MetaCyc_GJDE_2039_MONOMER, Cyan7425_0526, MetaCyc_GJDE_333_MONOMER, MetaCyc_GJDE_760_MONOMER, MetaCyc_GJDE_365_MONOMER, MetaCyc_GJDE_3206_MONOMER, MetaCyc_GJDE_1419_MONOMER, MetaCyc_GJDE_2748_MONOMER, MetaCyc_GJDE_4520_MONOMER